Pathway: Phosphonate and phosphinate metabolism - Citrobacter sp. Y3
KEGG pathway ciy00440
Organism: Citrobacter sp. Y3 (Prokaryotes > Bacteria > Enterobacteria > Citrobacter)
Genes are placed on KEGG's reference pathway by orthology. The organism may not use every step.
Only part of this genome's gene assignments is listed here.
Class: Metabolism > Metabolism of other amino acids

Reactions
* Methylphosphonate => alpha-D-Ribose 1-methylphosphonate 5-triphosphate. ATP + Methylphosphonate <=> alpha-D-Ribose 1-methylphosphonate 5-triphosphate + Adenine (R10185, EC 2.7.8.37). Catalysed by alpha-D-ribose 1-methylphosphonate 5-triphosphate synthase subunit PhnL: phnL (HAP28_22930); alpha-D-ribose 1-methylphosphonate 5-triphosphate synthase subunit PhnH: phnH (HAP28_22910); alpha-D-ribose 1-methylphosphonate 5-triphosphate synthase subunit PhnG: phnG (HAP28_22905).
* alpha-D-Ribose 1-methylphosphonate 5-triphosphate => alpha-D-Ribose 1-methylphosphonate 5-phosphate. alpha-D-Ribose 1-methylphosphonate 5-triphosphate + H2O <=> alpha-D-Ribose 1-methylphosphonate 5-phosphate + Diphosphate (R10186, EC 3.6.1.63). Catalysed by alpha-D-ribose 1-methylphosphonate 5-triphosphate diphosphatase: phnM (HAP28_22935).
* alpha-D-Ribose 1,2-cyclic phosphate 5-phosphate => D-Ribose 1,5-bisphosphate. alpha-D-Ribose 1,2-cyclic phosphate 5-phosphate + H2O <=> D-Ribose 1,5-bisphosphate (R10205, EC 3.1.4.55). Catalysed by phosphoribosyl 1,2-cyclic phosphate phosphodiesterase: phnP (HAP28_22950).
* 2-Aminoethylphosphonate => 2-Acetamidoethylphosphonate. Acetyl-CoA + 2-Aminoethylphosphonate <=> 2-Acetamidoethylphosphonate + CoA (R11479, EC 2.3.1.280). Catalysed by (aminoalkyl)phosphonate N-acetyltransferase / [protein]-L-lysine N-acetyltransferase: phnO (HAP28_22945).
